Cardiolipin Biosynthesis CL(20:4(5Z,8Z,11Z,14Z)/14:0/16:0/22:5(4Z,7Z,10Z,13Z,16Z)) (SMP0307656)

Organism: Mus musculus
Category: Metabolite Pathway / Metabolic

Summary:
Cardiolipin (CL) is an important component of the inner mitochondrial membrane where it constitutes about 20% of the total lipid composition. It is essential for the optimal function of numerous enzymes that are involved in mitochondrial energy metabolism (Wikipedia). Cardiolipin biosynthesis occurs mainly in the mitochondria, but there also exists an alternative synthesis route for CDP-diacylglycerol that takes place in the endoplasmic reticulum. This second route may supplement this pathway. All membrane-localized enzymes are coloured dark green in the image. First, dihydroxyacetone phosphate (or glycerone phosphate) from glycolysis is used by the cytosolic enzyme glycerol-3-phosphate dehydrogenase [NAD(+)] to synthesize sn-glycerol 3-phosphate. Second, the mitochondrial outer membrane enzyme glycerol-3-phosphate acyltransferase esterifies an acyl-group to the sn-1 position of sn-glycerol 3-phosphate to form 1-acyl-sn-glycerol 3-phosphate (lysophosphatidic acid or LPA). Third, the enzyme 1-acyl-sn-glycerol-3-phosphate acyltransferase converts LPA into phosphatidic acid (PA or 1,2-diacyl-sn-glycerol 3-phosphate) by esterifying an acyl-group to the sn-2 position of the glycerol backbone. PA is then transferred to the inner mitochondrial membrane to continue cardiolipin synthesis. Fourth, magnesium-dependent phosphatidate cytidylyltransferase catalyzes the conversion of PA into CDP-diacylglycerol. Fifth, CDP-diacylglycerol--glycerol-3-phosphate 3-phosphatidyltransferase synthesizes phosphatidylglycerophosphate (PGP). Sixth, phosphatidylglycerophosphatase and protein-tyrosine phosphatase dephosphorylates PGP to form phosphatidylglycerol (PG). Last, cardiolipin synthase catalyzes the synthesis of cardiolipin by transferring a phosphatidyl group from a second CDP-diacylglycerol to PG. It requires a divalent metal cation cofactor.

Reactions among these elements:
1. Dihydroxyacetone phosphate + NADH => Glycerol 3-phosphate + NAD; enzyme: Glycerol-3-phosphate dehydrogenase [NAD(+)], cytoplasmic (Gpd1)
2. Arachidonyl-CoA + Glycerol 3-phosphate => Coenzyme A + LysoPA(20:4(5Z,8Z,11Z,14Z)/0:0); enzyme: Glycerol-3-phosphate acyltransferase (Gpam)

Proteins:
Glycerol-3-phosphate dehydrogenase [NAD(+)], cytoplasmic (Gpd1, P13707); Glycerol-3-phosphate dehydrogenase [NAD(+)], cytoplasmic (Gpd1, Q5DTS5); 1-Acyl-sn-glycerol-3-phosphate acyltransferase epsilon (Agpat5, Q9D1E8); 1-acyl-sn-glycerol-3-phosphate acyltransferase epsilon (Agpat5, Q8CGN6); Phosphatidate cytidylyltransferase 2 (Cds2, Q99L43); Phosphatidate cytidylyltransferase 2 (Cds2, Q6NSU1); CDP-diacylglycerol--glycerol-3-phosphate 3-phosphatidyltransferase, mitochondrial (Pgs1, Q8BHF7); CDP-diacylglycerol--glycerol-3-phosphate 3-phosphatidyltransferase, mitochondrial (Pgs1, Q8R4R7); Phosphatidylglycerophosphatase and protein-tyrosine phosphatase 1 (Ptpmt1, Q66GT5); Phosphatidylglycerophosphatase and protein-tyrosine phosphatase 1 (Ptpmt1, Q9D622); Glycerol-3-phosphate acyltransferase; Cardiolipin synthase

Genes in the diagram:
Gpam, Crls1

Metabolites:
Arachidonyl-CoA; CDP-DG(16:0/22:5(4Z,7Z,10Z,13Z,16Z)); Coenzyme A; Cytidine monophosphate; Cytidine triphosphate; Dihydroxyacetone phosphate; Glycerol 3-phosphate; Hydrogen Ion; LysoPA(20:4(5Z,8Z,11Z,14Z)/0:0); NAD; NADH; PA(20:4(5Z,8Z,11Z,14Z)/14:0); PG(16:0/16:0); Phosphate; Pyrophosphate; Tetradecanoyl-CoA ; Water

References:
PMID 3027100, PMID 3755721, PMID 3015943, PMID 1721057, PMID 16682971, PMID 16141072